AGORA2 Clostridioides difficile 2007855: Glutathione metabolism
Organism: Clostridioides difficile 2007855
6 reactions and 8 genes.

1. (5-Glutamyl)-peptide:amino-acid 5-glutamyltransferase, EC 2.3.2.2
   L-3-Cyanoalanine + L-glutamate + proton <=> gamma-Glutamyl-beta-cyanoalanine + Water  (cytosol)
   Genes: Clostridium_difficile_2007855.RAST.CDS.1476

2. (5-Glutamyl)-peptide:amino-acid 5-glutamyltransferase, EC 2.3.2.2
   L-3-Cyanoalanine + L-glutamate + 2 proton => gamma-Glutamyl-3-aminopropiononitrile + Carbon dioxide + Water  (cytosol)
   Genes: Clostridium_difficile_2007855.RAST.CDS.1476

3. Alanyl Aminopeptidase (Cys-Gly), EC 3.4.11.1, 3.4.11.2, 3.4.11.23, 3.4.13.-, 3.4.13.18
   L-cysteinylglycine + Water => L-cysteine + Glycine  (cytosol)
   Genes: (Clostridium_difficile_2007855.RAST.CDS.106 or Clostridium_difficile_2007855.RAST.CDS.1616) or Clostridium_difficile_2007855.RAST.CDS.1225 or (Clostridium_difficile_2007855.RAST.CDS.2488 or Clostridium_difficile_2007855.RAST.CDS.2336 or Clostridium_difficile_2007855.RAST.CDS.2611) or Clostridium_difficile_2007855.RAST.CDS.698

4. Gamma-Glutamylcysteine Synthetase, EC 6.3.2.2
   ATP + L-cysteine + L-glutamate => ADP + gamma-L-Glutamyl-L-cysteine + proton + hydrogenphosphate  (cytosol)

5. Glutathione Synthetase, EC 6.3.2.3
   ATP + gamma-L-Glutamyl-L-cysteine + Glycine => ADP + Reduced glutathione + proton + hydrogenphosphate  (cytosol)

6. Gamma-glutamyltransferase, EC 2.3.2.2
   L-cysteinylglycine + L-glutamate => Reduced glutathione + Water  (cytosol)
   Genes: Clostridium_difficile_2007855.RAST.CDS.1476

Genes: Clostridium_difficile_2007855.RAST.CDS.1476, Clostridium_difficile_2007855.RAST.CDS.106, Clostridium_difficile_2007855.RAST.CDS.1616, Clostridium_difficile_2007855.RAST.CDS.1225, Clostridium_difficile_2007855.RAST.CDS.2488, Clostridium_difficile_2007855.RAST.CDS.2336, Clostridium_difficile_2007855.RAST.CDS.2611, Clostridium_difficile_2007855.RAST.CDS.698